beta-Lactam resistance - Capnocytophaga sp. H2931
KEGG pathway capq01501
Organism: Capnocytophaga sp. H2931 (Prokaryotes > Bacteria > Bacteroidota > Capnocytophaga)
Genes are placed on KEGG's reference pathway by orthology. The organism may not use every step.
Class: Human Diseases > Drug resistance: antimicrobial

[Interactions and regulation (reference wiring, genes placed by orthology)]
  CGC52_09680 [nagZ] indirectly inhibits CGC52_06390 [blaI]/CGC52_00155 [blaI]/CGC52_05180 [blaI].
  beta-Lactam antibiotics inhibits CGC52_09800 [mrcA], mrdA, CGC52_05810 [ftsI] and the complex of CGC52_06160 [acrA] + CGC52_04485 [tolC]/CGC52_03990 [tolC]/CGC52_06145 [oprM].
  beta-Lactam antibiotics activates CGC52_06385 [blaR1]/CGC52_05185 [blaR1].
  CGC52_06385 [blaR1]/CGC52_05185 [blaR1] inhibits CGC52_06390 [blaI]/CGC52_00155 [blaI]/CGC52_05180 [blaI].

[Genes]
  CGC52_09680: beta-N-acetylglucosaminidase [K01207; EC 3.2.1.52]
  CGC52_06385: hypothetical protein [K02172]
  CGC52_05185: energy transducer TonB [K02172]
  CGC52_06390: transcriptional regulator [K02171]
  CGC52_00155: penicillinase repressor [K02171]
  CGC52_05180: CopY family transcriptional repressor [K02171]
  CGC52_06160: efflux transporter periplasmic adaptor subunit [K03585]
  CGC52_06145: hypothetical protein [K18139]
  CGC52_04485: TolC family protein [K12340]
  CGC52_03990: transporter [K12340]
  CGC52_09800: penicillin-binding protein [K05366; EC 2.4.99.28, 3.4.16.4]
  mrdA (CGC52_01130): penicillin-binding protein 2 [K05515; EC 3.4.16.4]
  CGC52_05810: penicillin-binding protein [K03587; EC 3.4.16.4]
